One subsystem of Lactobacillus crispatus strain VMC6 (Tjmoutinho/Lactobacillus), a genome-scale metabolic model of Lactobacillus crispatus: 5 reactions and 2 genes.
The model file names no subsystems; reactions are grouped by the subsystem or pathway that their identifiers have in BiGG, VMH, KEGG or MetaCyc, so a group may be only a fragment of its pathway.

reaction | equation | compartment | EC | gene rule | PMID
5-Hydroxykynurenamine decarboxy-lyase | CO2 + 5-Hydroxykynurenamine <=> H+ + 5-Hydroxykynurenine | cytosol | 4.1.1.28 | 47770_._30_._peg_._2006 | -
L-Tryptophan decarboxy-lyase | L-Tryptophan + H+ => CO2 + Tryptamine | cytosol | 4.1.1.105, 4.1.1.28 | 47770_._30_._peg_._2006 | -
rxn03366 | H2O + NADP + 5-(2'-Formylethyl)-4,6-dihydroxypicolinate <=> NADPH + 2 H+ + 5-(2'-Carboxyethyl)-4,6-dihydroxypicolinate | cytosol | 1.2.1.- | 47770_._30_._peg_._604 | -
rxn03365 | H2O + NAD + 5-(2'-Formylethyl)-4,6-dihydroxypicolinate <=> NADH + 2 H+ + 5-(2'-Carboxyethyl)-4,6-dihydroxypicolinate | cytosol | 1.2.1.- | 47770_._30_._peg_._604 | -
5-Hydroxy-L-tryptophan decarboxy-lyase | H+ + 5-Hydroxy-L-tryptophan <=> CO2 + Serotonin | cytosol | 4.1.1.28 | 47770_._30_._peg_._2006 | -

Subsystem: Tryptophan metabolism